# Fluorobenzoate degradation - Escherichia coli K-12 DH10B
KEGG pathway ecd00364
Organism: Escherichia coli K-12 DH10B (Prokaryotes > Bacteria > Enterobacteria > Escherichia)
The steps and any description are KEGG's general ones. This genome's genes are matched to them by orthology.
Class: Metabolism > Xenobiotics biodegradation and metabolism

Reactions
* 5-Fluoromuconolactone => 2-Maleylacetate. 5-Fluoromuconolactone + H2O <=> 2-Maleylacetate + Hydrofluoric acid (R08120, EC 3.1.1.45). Catalysed by carboxymethylenebutenolidase: ysgA (ECDH10B_4021).
* 4-Fluoromuconolactone => 2-Maleylacetate. 4-Fluoromuconolactone + H2O <=> 2-Maleylacetate + Hydrofluoric acid (R08121, EC 3.1.1.45). Catalysed by carboxymethylenebutenolidase: ysgA.
